Cardiolipin Biosynthesis CL(20:3(11Z,14Z,17Z)/16:1(9Z)/18:2(9Z,12Z)/22:5(7Z,10Z,13Z,16Z,19Z)) (SMP0688610)

Organism: Rattus norvegicus
Category: Metabolite Pathway / Metabolic

Summary:
Cardiolipin (CL) is an important component of the inner mitochondrial membrane where it constitutes about 20% of the total lipid composition. It is essential for the optimal function of numerous enzymes that are involved in mitochondrial energy metabolism (Wikipedia). Cardiolipin biosynthesis occurs mainly in the mitochondria, but there also exists an alternative synthesis route for CDP-diacylglycerol that takes place in the endoplasmic reticulum. This second route may supplement this pathway. All membrane-localized enzymes are coloured dark green in the image. First, dihydroxyacetone phosphate (or glycerone phosphate) from glycolysis is used by the cytosolic enzyme glycerol-3-phosphate dehydrogenase [NAD(+)] to synthesize sn-glycerol 3-phosphate. Second, the mitochondrial outer membrane enzyme glycerol-3-phosphate acyltransferase esterifies an acyl-group to the sn-1 position of sn-glycerol 3-phosphate to form 1-acyl-sn-glycerol 3-phosphate (lysophosphatidic acid or LPA). Third, the enzyme 1-acyl-sn-glycerol-3-phosphate acyltransferase converts LPA into phosphatidic acid (PA or 1,2-diacyl-sn-glycerol 3-phosphate) by esterifying an acyl-group to the sn-2 position of the glycerol backbone. PA is then transferred to the inner mitochondrial membrane to continue cardiolipin synthesis. Fourth, magnesium-dependent phosphatidate cytidylyltransferase catalyzes the conversion of PA into CDP-diacylglycerol. Fifth, CDP-diacylglycerol--glycerol-3-phosphate 3-phosphatidyltransferase synthesizes phosphatidylglycerophosphate (PGP). Sixth, phosphatidylglycerophosphatase and protein-tyrosine phosphatase dephosphorylates PGP to form phosphatidylglycerol (PG). Last, cardiolipin synthase catalyzes the synthesis of cardiolipin by transferring a phosphatidyl group from a second CDP-diacylglycerol to PG. It requires a divalent metal cation cofactor.

References:
PMID 15057822, PMID 22673903, PMID 15489334, PMID 15632090